bin32.fa_assembly.RAST.mdl (vicru93/Community-scale-metabolic-modelling-in-AD): genome-scale metabolic model of an organism or community that the file does not name
File bin32.fa_assembly.RAST.mdl.xml in the GitHub repository vicru93/Community-scale-metabolic-modelling-in-AD.

The model has 955 reactions, 912 metabolites and 1061 genes. Metabolites by compartment: cytosol 814, extracellular space 98.
The model file names no subsystems; reactions are grouped by the subsystem or pathway that their identifiers have in BiGG, VMH, KEGG or MetaCyc, so a group may be only a fragment of its pathway.

Subsystems (reactions, genes):
- Exchange and demand reactions: 100, 0
- Glycerophospholipid metabolism: 74, 25
- Reactions with no subsystem: 73, 253
- Purine metabolism: 63, 88
- Transport: 62, 57
- Pyrimidine metabolism: 58, 82
- Fatty acid biosynthesis: 35, 40
- Phenylalanine, tyrosine and tryptophan biosynthesis: 18, 29
- Glycine, serine and threonine metabolism: 18, 33
- Cysteine and methionine metabolism: 17, 32
- Glycolysis / Gluconeogenesis: 17, 47
- Porphyrin and chlorophyll metabolism: 16, 4
- Arginine and proline metabolism: 15, 25
- Nicotinate and nicotinamide metabolism: 15, 25
- Transport, Inner Membrane: 15, 39
- Valine, leucine and isoleucine biosynthesis: 15, 24
- Terpenoid backbone biosynthesis: 13, 14
- Alanine, aspartate and glutamate metabolism: 13, 70
- Lipopolysaccharide biosynthesis: 12, 8
- Histidine metabolism: 11, 16
- Ubiquinone and other terpenoid-quinone biosynthesis: 10, 13
- Valine, leucine and isoleucine degradation: 9, 6
- Riboflavin metabolism: 9, 7
- One carbon pool by folate: 9, 9
- Pentose phosphate pathway: 9, 17
- Citrate cycle (TCA cycle): 8, 14
- Galactose metabolism: 8, 18
- Thiamine metabolism: 8, 16
- Starch and sucrose metabolism: 8, 20
- Amino sugar and nucleotide sugar metabolism: 8, 10
- biotin biosynthesis I: 8, 10
- Alternate Carbon Metabolism: 7, 17
- Inorganic Ion Transport and Metabolism: 7, 26
- Lysine biosynthesis: 7, 8
- Cofactor and Prosthetic Group Biosynthesis: 7, 2
- Folate biosynthesis: 6, 11
- Pentose and glucuronate interconversions: 6, 10
- Pantothenate and CoA biosynthesis: 6, 7
- Murein Recycling: 6, 8
- Cell Envelope Biosynthesis: 6, 10
- Nitrogen metabolism: 6, 10
- Peptidoglycan biosynthesis: 6, 10
- Transport, extracellular: 6, 10
- Propanoate metabolism: 6, 15
- Transport, Outer Membrane Porin: 6, 2
- Vitamin B6 metabolism: 5, 14
- Fructose and mannose metabolism: 4, 9
- Pyruvate metabolism: 4, 20
- Lysine degradation: 4, 5
- Glyoxylate and dicarboxylate metabolism: 4, 6
- Methane metabolism: 3, 10
- Streptomycin biosynthesis: 3, 6
- Phosphonate and phosphinate metabolism: 3, 4
- Butanoate metabolism: 3, 10
- Glutathione metabolism: 3, 4
- D-Glutamine and D-glutamate metabolism: 3, 4
- superpathway of chorismate metabolism: 3, 0
- Amino Acid Metabolism: 2, 6
- Cysteine Metabolism: 2, 8
- Taurine and hypotaurine metabolism: 2, 4
- Phenylalanine metabolism: 2, 10
- Carbon fixation in photosynthetic organisms: 2, 8
- Murein Biosynthesis: 2, 6
- Biotin metabolism: 2, 2
- Respiration: 2, 2
- Fatty acid activation: 2, 6
- D-Alanine metabolism: 2, 8
- long-chain fatty acid activation: 2, 6
- Glycerolipid metabolism: 2, 5
- Nucleotide Salvage Pathway: 2, 2
- Oxidative Phosphorylation: 2, 2
- Transport, Mitochondrial: 2, 0
- Biosynthesis of siderophore group nonribosomal peptides: 1, 4
- (aminomethyl)phosphonate degradation: 1, 4
- Purine and Pyrimidine Biosynthesis: 1, 2
- Selenoamino acid metabolism: 1, 4
- Teichoic acid biosynthesis: 1, 2
- Peptidoglycan Metabolism: 1, 6
- rubber biosynthesis: 1, 2
- molybdenum cofactor biosynthesis: 1, 2
- heterolactic fermentation: 1, 2
- ophiobolin F biosynthesis: 1, 2
- Sulfur metabolism: 1, 1
- enterobacterial common antigen biosynthesis: 1, 2
- hydrogen oxidation III (anaerobic, NADP): 1, 2
- Nucleotide Metabolism: 1, 2
- beta-Alanine metabolism: 1, 2
- Aminobenzoate degradation: 1, 4
- superpathway of histidine, purine, and pyrimidine biosynthesis: 1, 2
- 9-decynoate biosynthesis: 1, 6
- sedoheptulose bisphosphate bypass: 1, 6
- pentose phosphate pathway (oxidative branch) I: 1, 2
- pyruvate fermentation to acetate and lactate I: 1, 8
- superpathway of branched chain amino acid biosynthesis: 1, 2
- thiamine diphosphate biosynthesis I (E. coli): 1, 2
- ethylmalonyl-CoA pathway: 1, 2
- methylerythritol phosphate pathway I: 1, 4
- Entner-Doudoroff pathway III (semi-phosphorylative): 1, 2
- thioredoxin pathway: 1, 6
- thiazole biosynthesis I (facultative anaerobic bacteria): 1, 2
- glycogen degradation I: 1, 10
- thiazole component of thiamine diphosphate biosynthesis I: 1, 8
- Transport, Peroxisomal: 1, 0
- Tryptophan metabolism: 1, 0
- aminopropanol phosphate biosynthesis II: 1, 0
- L-lysine degradation VII: 1, 0
- Transport, Nuclear: 1, 0
- superpathway of (Kdo)2-lipid A biosynthesis: 1, 0
- Methionine Metabolism: 1, 0
- Threonine and Lysine Metabolism: 1, 0
- L-lysine biosynthesis I: 1, 0
- Fatty acid synthesis: 1, 0
- Synthesis and degradation of ketone bodies: 1, 0

Biomass reaction GramNegativeBiomass: 0.0121667 DNA + 0.544167 Protein + 0.191167 mRNA + 0.00160004 CoA + 0.00160004 ACP + 0.00160004 NAD + 0.00160004 NADP + 0.00160004 K+ + 0.00160004 Mg + 0.00160004 fe3 + 0.00160004 Ca2+ + 0.00160004 Cl- + 0.00160004 Co2+ + 0.00160004 Cu2+ + 0.00160004 FAD + 0.00160004 Fe2+ + 0.00160004 Mn2+ + 0.00160004 Sulfate + 0.00160004 Zn2+ + 0.00160004 Pyridoxal phosphate + 0.00160004 Riboflavin + 0.00160004 S-Adenosyl-L-methionine + 0.00160004 10-Formyltetrahydrofolate + 0.00160004 Tetrahydrofolate + 0.00160004 5-Methyltetrahydrofolate + 0.00160004 GSH + 0.00160004 Heme + 0.00160004 Siroheme + 0.00160004 Spermidine + 0.00160004 Putrescine + 0.00160004 TPP + 0.00160004 Ubiquinone-8 + 0.00160004 2-Demethylmenaquinone 8 + 0.00160004 Menaquinone 8 + 0.00160004 Calomide + 0.0248035 Stearoylcardiolipin (B. subtilis) + 0.0248035 Phosphatidylglycerol dioctadecanoyl + 0.0248035 phosphatidylethanolamine dioctadecanoyl + 0.0320793 Lauroyl-KDO2-lipid IV(A) + 0.0320793 Bactoprenyl diphosphate + 0.0320793 Peptidoglycan polymer (n subunits) + 40 ATP + 40 H2O => 0.00160004 apo-ACP + 39.9984 Phosphate + 0.00160004 Dimethylbenzimidazole + 0.00160004 Cobinamide + 0.0320793 Peptidoglycan polymer (n-1 subunits) + 40 ADP + 40 H+ + Biomass